Aminoacyl-tRNA biosynthesis in Haloquadratum walsbyi (strain DSM 16854 / JCM 12705 / C23)
Subsystem of Path2Models BMID000000142092, a genome-scale metabolic model of Haloquadratum walsbyi (strain DSM 16854 / JCM 12705 / C23). It holds 21 reactions and 25 genes.
The model assigns no subsystems; reactions are grouped by the KEGG pathway of their KEGG reaction, so a group may be only a fragment of its pathway. Arrows are two-way because the pipeline did not curate directions.

1. L-Cysteine:tRNA(Cys) ligase (AMP-forming) (MNXR55176_i), EC 6.1.1.16
   H(+) + ATP + L-cysteine zwitterion + tRNA(Cys) ⇌ diphosphate(3-) + AMP + L-cysteinyl-tRNA(Cys)  (intracellular)
   Genes: cysS [Hqrw_1769]
   KEGG R03650

2. L-glutamate:tRNA(Glu) ligase (AMP-forming) (MNXR48752_i), EC 6.1.1.17, 6.1.1.24
   ATP + L-glutamate + tRNA(Glu) ⇌ diphosphate(3-) + AMP + L-glutamyl-tRNA(Glu)  (intracellular)
   Genes: HQRW_RS10210 [Hqrw_3286]
   KEGG R05578

3. Glu-tRNA(Gln):L-glutamine amido-ligase(ADP-forming) (MNXR59559_i), EC 6.3.5.7
   H2O + ATP + L-glutamine zwitterion + L-glutamyl-tRNA(Glu) ⇌ 2 H(+) + ADP + L-glutamate + Gln-tRNA(Gln) + phosphate  (intracellular)
   Genes: gatB [Hqrw_1295] or HQRW_RS03780 [Hqrw_1804] or gatC [Hqrw_1805] or gatE [Hqrw_2766] or gatD [Hqrw_3135]
   KEGG R03905

4. Asp-tRNA(Asn):L-glutamine amido-ligase (ADP-forming) (MNXR36000_i), EC 6.3.5.6
   H2O + ATP + L-glutamine zwitterion + L-aspartyl-tRNA(Asn) ⇌ 2 H(+) + ADP + L-glutamate + Asn-tRNA(Asn) + phosphate  (intracellular)
   Genes: gatB [Hqrw_1295] or HQRW_RS03780 [Hqrw_1804] or gatC [Hqrw_1805]
   KEGG R04212

5. L-Isoleucine:tRNA(Ile) ligase (AMP-forming) (MNXR48610_i), EC 6.1.1.5
   H(+) + diphosphate(3-) + AMP + L-isoleucyl-tRNA(Ile) ⇌ L-isoleucine zwitterion + ATP + tRNA(Ile)  (intracellular)
   Genes: ileS [Hqrw_3002]
   KEGG R03656

6. L-Histidine:tRNA(His) ligase (AMP-forming) (MNXR48609_i), EC 6.1.1.21
   H(+) + diphosphate(3-) + AMP + L-histidyl-tRNA(His) ⇌ L-histidine zwitterion + ATP + tRNA(His)  (intracellular)
   Genes: hisS [Hqrw_1137]
   KEGG R03655

7. L-Phenylalanine:tRNA(Ala) ligase (AMP-forming) (MNXR48614_i), EC 6.1.1.20
   H(+) + diphosphate(3-) + AMP + L-phenylalanyl-tRNA(Phe) ⇌ ATP + tRNA(Phe) + L-phenylalanine  (intracellular)
   Genes: pheS [Hqrw_1055] or pheT [Hqrw_1056]
   KEGG R03660

8. L-Arginine:tRNA(Arg) ligase (AMP-forming) (MNXR48603_i), EC 6.1.1.19
   2 H(+) + diphosphate(3-) + AMP + Arg-tRNA(Arg) ⇌ ATP + L-argininium(1+) + tRNA(Arg)  (intracellular)
   Genes: argS [Hqrw_3799]
   KEGG R03646

9. glycine:tRNA(Gly) ligase (AMP-forming) (MNXR48608_i), EC 6.1.1.14
   H(+) + diphosphate(3-) + AMP + glycyl-tRNA(Gly) ⇌ glycine + ATP + tRNA(Gly)  (intracellular)
   Genes: glyS [Hqrw_4124]
   KEGG R03654

10. L-Aspartate:tRNA(Asp) ligase (AMP-forming) (MNXR55086_i), EC 6.1.1.12, 6.1.1.23
   ATP + L-aspartate(1-) + tRNA(Asp) ⇌ diphosphate(3-) + AMP + L-aspartyl-tRNA(Asn)  (intracellular)
   Genes: aspS [Hqrw_1299]
   KEGG R05577

11. L-Serine:tRNA(Ser) ligase (AMP-forming) (MNXR48615_i), EC 6.1.1.11
   H(+) + diphosphate(3-) + AMP + L-seryl-tRNA(Ser) ⇌ ATP + L-serine + tRNA(Ser)  (intracellular)
   Genes: serS [Hqrw_3679]
   KEGG R03662

12. L-serine:tRNASec ligase (AMP-forming) (MNXR60695_i), EC 6.1.1.11
   H(+) + ATP + L-serine + tRNA(Sec) ⇌ diphosphate(3-) + AMP + L-seryl-tRNA(Sec)  (intracellular)
   Genes: serS [Hqrw_3679]
   KEGG R08218

13. L-Methionine:tRNAMet ligase (AMP-forming) (MNXR48613_i), EC 6.1.1.10
   H(+) + diphosphate(3-) + AMP + Met-tRNA(Met) ⇌ ATP + L-methionine zwitterion + tRNA(Met)  (intracellular)
   Genes: metG [Hqrw_1678]
   KEGG R03659

14. L-Valine:tRNAVal ligase (AMP-forming) (MNXR50045_i), EC 6.1.1.9
   H(+) + diphosphate(3-) + AMP + L-valyl-tRNA(Val) ⇌ L-valine zwitterion + ATP + tRNA(Val)  (intracellular)
   Genes: HQRW_RS00295 [Hqrw_1057]
   KEGG R03665

15. L-Alanine:tRNA(Ala) ligase (AMP-forming) (MNXR39686_i), EC 6.1.1.7
   H(+) + diphosphate(3-) + AMP + Ala-tRNA(Ala) ⇌ ATP + L-alanine zwitterion + tRNA(Ala)  (intracellular)
   Genes: HQRW_RS10120 [Hqrw_3268] or alaS [Hqrw_4083]
   KEGG R03038

16. L-Lysine:tRNALys ligase (AMP-forming) (MNXR55679_i), EC 6.1.1.6
   H(+) + ATP + L-lysinium(1+) + MNXM95609 ⇌ diphosphate(3-) + AMP + L-lysyl-tRNA(Lys)  (intracellular)
   Genes: lysS [Hqrw_1127]
   KEGG R03658

17. L-Leucine:tRNA(Leu) ligase (AMP-forming) (MNXR48611_i), EC 6.1.1.4
   H(+) + diphosphate(3-) + AMP + Leu-tRNA(Leu) ⇌ L-leucine zwitterion + ATP + tRNA(Leu)  (intracellular)
   Genes: leuS [Hqrw_2562]
   KEGG R03657

18. L-Threonine:tRNA(Thr) ligase (AMP-forming) (MNXR48616_i), EC 6.1.1.3
   H(+) + diphosphate(3-) + AMP + L-threonyl-tRNA(Thr) ⇌ L-threonine zwitterion + ATP + tRNA(Thr)  (intracellular)
   Genes: thrS [Hqrw_2890]
   KEGG R03663

19. L-Tryptophan -tRNA(Trp) ligase (AMP-forming) (MNXR48617_i), EC 6.1.1.2
   H(+) + diphosphate(3-) + AMP + L-tryptophyl-tRNA(Trp) ⇌ ATP + tRNA(Trp) + L-tryptophan zwitterion  (intracellular)
   Genes: HQRW_RS00280 [Hqrw_1054]
   KEGG R03664

20. L-Tyrosine:tRNA(Tyr) ligase (AMP-forming) (MNXR39679_i), EC 6.1.1.1
   H(+) + diphosphate(3-) + AMP + L-tyrosyl-tRNA(Tyr) ⇌ ATP + L-tyrosine zwitterion + tRNA(Tyr)  (intracellular)
   Genes: HQRW_RS13150 [Hqrw_3926]
   KEGG R02918

21. L-proline:tRNA(Pro) ligase (AMP-forming) (MNXR39691_i), EC 6.1.1.15
   H(+) + diphosphate(3-) + AMP + L-prolyl-tRNA(Pro) ⇌ L-proline + ATP + tRNA(Pro)  (intracellular)
   Genes: proS [Hqrw_1834]
   KEGG R03661

Genes: HQRW_RS10210, ileS, hisS, pheS, pheT, argS, cysS, glyS, aspS, serS, metG, HQRW_RS00295, HQRW_RS10120, alaS, lysS, leuS, thrS, HQRW_RS00280, HQRW_RS13150, proS, gatB, HQRW_RS03780, gatC, gatE, gatD